Chloroalkane and chloroalkene degradation in Microcystis aeruginosa PCC 9717
Subsystem of Microcystis_aeruginosa_PCC_9717_net_KBase_model (jackmeersman/ComputationalBiologyResearch), a genome-scale metabolic model of Microcystis aeruginosa PCC 9717. It holds 3 reactions and 5 genes.
The model file names no subsystems; reactions are grouped by the subsystem or pathway that their identifiers have in BiGG, VMH, KEGG or MetaCyc, so a group may be only a fragment of its pathway.

reaction | equation | compartment | EC | gene rule | PMID
trans-3-Chloro-2-propene-1-ol:NAD+ oxidoreductase | NAD + trans-3-Chloro-2-propene-1-ol <-> NADH + H+ + 3-Chloroallyl aldehyde | cytosol_0 | 1.1.1.1 | kb|g.24957.CDS.446 or kb|g.24957.CDS.16 | -
cis-3-Chloro-2-propene-1-ol:NAD+ oxidoreductase | NAD + cis-3-Chloro-2-propene-1-ol <-> NADH + H+ + cis-3-Chloroallyl aldehyde | cytosol_0 | 1.1.1.1 | kb|g.24957.CDS.16 or kb|g.24957.CDS.446 | -
dichloromethane chloride lyase adding H2O chloride hydrolysing formaldehyde forming | H2O + Dichloromethane <-> Formaldehyde + 2 H+ + 2 Cl- | cytosol_0 | 4.5.1.3 | kb|g.24957.CDS.3709 or kb|g.24957.CDS.3738 or kb|g.24957.CDS.4307 | -

Genes: kb|g.24957.CDS.446, kb|g.24957.CDS.16, kb|g.24957.CDS.3709, kb|g.24957.CDS.3738, kb|g.24957.CDS.4307